Aminobenzoate degradation in Bacillus cereus Q1
Subsystem of AGORA2 Bacillus cereus Q1, a genome-scale metabolic model of Bacillus cereus Q1, version 2.01. It holds 5 reactions and 14 genes.

- 4-hydroxybenzoate + H+ ⇌ CO2 + Phenol in the cytosol. 4 hydroxybenzoate carboxy lyase phenol forming, encoded by BCQ_RS20885. MetaNetX MNXR7063.
- Aryl dialkyl phosphate + H2O ⇌ Dialkyl phosphate + H+ + Phenol in the cytosol. Aryl dialkyl phosphate hydrolase, encoded by WP_000687359.1 or BCQ_RS07060.
- 4-nitrophenyl phosphate(2-) + H2O → H+ + phosphate + 4-Hydroxynitrobenzene, p-Nitrophenol in the cytosol. 4-Nitrophenyl phosphate phosphohydrolase (EC 3.1.3.1, 3.1.3.2, 3.1.3.41), encoded by WP_000435017.1 or WP_000714927.1 or BCQ_RS14220 or WP_000418900.1 or WP_000434856.1 or WP_000497799.1 or BCQ_RS20920 or WP_000454757.1 or WP_000418911.1. MetaNetX MNXR6332.
- Benzamide + H2O → benzoate + Ammonium in the cytosol. Acylamide aminohydrolase (EC 3.5.1.4), encoded by BCQ_RS19360. MetaNetX MNXR93869.
- Digallate + H2O ⇌ 2 Gallate + H+ in the cytosol. Digallate acylhydrolase, encoded by WP_000594873.1.

Genes: BCQ_RS20885, WP_000435017.1, WP_000714927.1, BCQ_RS14220, WP_000418900.1, WP_000434856.1, WP_000497799.1, BCQ_RS20920, WP_000454757.1, WP_000418911.1, WP_000687359.1, BCQ_RS07060, BCQ_RS19360, WP_000594873.1